Transport, Outer Membrane in Escherichia coli BL21 (genome 511693.15)
Subsystem of BiGGr 511693_15, a genome-scale metabolic model of Escherichia coli BL21 (genome 511693.15). It holds 39 reactions and 21 genes.
The model file names no subsystems; reactions are grouped by the subsystem or pathway that their identifiers have in BiGG, VMH, KEGG or MetaCyc, so a group may be only a fragment of its pathway.

- guanine [extracellular space] ⇌ guanine [periplasm]. Guanine transport via diffusion (extracellular to periplasm), encoded by HBIDNICO_00367.
- inosine [extracellular space] ⇌ inosine [periplasm]. inosine transport via diffusion (extracellular to periplasm), encoded by HBIDNICO_00367.
- maltose [extracellular space] → maltose [periplasm]. maltoseMaltotriose transport via diffusion (extracellular to periplasm) irreversible, encoded by HBIDNICO_03936.
- 2'-deoxyuridine [extracellular space] ⇌ 2'-deoxyuridine [periplasm]. deoxyuridine transport via diffusion (extracellular to periplasm), encoded by HBIDNICO_00367.
- aerobactinate(3-) [periplasm] + hydron [periplasm] → aerobactinate(3-) [extracellular space] + hydron [cytosol]. aerobactin secretion (to extracellular), no gene assigned.
- uridine [extracellular space] ⇌ uridine [periplasm]. uridine transport via diffusion (extracellular to periplasm), encoded by HBIDNICO_00367.
- ferroheme b(2-) [periplasm] → ferroheme b(2-) [extracellular space]. protoheme transport irreversible out via diffusion (periplasm to extracellular), no gene assigned.
- dodecanoate [extracellular space] → dodecanoate [periplasm]. Fatty acid (dodecanoate) transport via facilitated irreversible diffusion (extracellular to periplasm), encoded by HBIDNICO_02232.
- tetradecanoate [extracellular space] → tetradecanoate [periplasm]. Tetradecanoate transport via facilitated irreversible diffusion (extracellular to periplasm), encoded by HBIDNICO_02232.
- hexadecanoate [extracellular space] → hexadecanoate [periplasm]. Hexadecanoate transport via facilitated irreversible diffusion (extracellular to periplasm), encoded by HBIDNICO_02232.
- octadecanoate [extracellular space] → octadecanoate [periplasm]. Octadecanoate transport via facilitated irreversible diffusion (extracellular to periplasm), encoded by HBIDNICO_02232.
- oleate [extracellular space] → oleate [periplasm]. Octadecenoate (n-C18:1) transport via facilitated irreversible diffusion (extracellular to periplasm), encoded by HBIDNICO_02232.
- adenosine [extracellular space] ⇌ adenosine [periplasm]. adenosine transport via diffusion (extracellular to periplasm), encoded by HBIDNICO_00367.
- 2'-deoxyadenosine [extracellular space] ⇌ 2'-deoxyadenosine [periplasm]. deoxyadenosine transport via diffusion (extracellular to periplasm), encoded by HBIDNICO_00367.
- 2'-deoxycytidine [extracellular space] ⇌ 2'-deoxycytidine [periplasm]. deoxycytidine transport via diffusion (extracellular to periplasm), encoded by HBIDNICO_00367.
- N-acetyl-beta-neuraminate [extracellular space] ⇌ N-acetyl-beta-neuraminate [periplasm]. N-acetylneuraminate transport via diffusion (extracellular to periplasm), encoded by HBIDNICO_04217 or HBIDNICO_00921 or HBIDNICO_02106.
- copper(1+) [cytosol] + hydron [extracellular space] → copper(1+) [extracellular space] + hydron [cytosol]. copper transport out via proton antiport, encoded by HBIDNICO_00523 and HBIDNICO_00525 and HBIDNICO_00524 and HBIDNICO_00526.
- myristoleate [extracellular space] → myristoleate [periplasm]. Tetradecenoate transport via facilitated irreversible diffusion (extracellular to periplasm), encoded by HBIDNICO_02232.
- palmitoleate [extracellular space] → palmitoleate [periplasm]. Hexadecenoate transport via facilitated irreversible diffusion (extracellular to periplasm), encoded by HBIDNICO_02232.
- myo-inositol hexakisphosphate(12-) [extracellular space] → myo-inositol hexakisphosphate(12-) [periplasm]. myo-inositol phosphate transport via diffusion (extracellular to periplasm), no gene assigned.
- chloramphenicol [periplasm] + hydron [periplasm] → chloramphenicol [extracellular space] + hydron [cytosol]. Chloramphenicol transport via TolC system, encoded by (HBIDNICO_00423 and HBIDNICO_02890 and HBIDNICO_02332) or (HBIDNICO_00423 and HBIDNICO_02890 and HBIDNICO_00422).
- hydron [periplasm] + minocycline zwitterion [periplasm] → hydron [cytosol] + minocycline zwitterion [extracellular space]. Minocycline transport via TolC system, encoded by (HBIDNICO_00423 and HBIDNICO_02890 and HBIDNICO_02332) or (HBIDNICO_00423 and HBIDNICO_02890 and HBIDNICO_00422).
- doxorubicin [periplasm] + hydron [periplasm] → doxorubicin [extracellular space] + hydron [cytosol]. Doxorubicin transport via TolC system, encoded by (HBIDNICO_00423 and HBIDNICO_02890 and HBIDNICO_00422) or (HBIDNICO_00423 and HBIDNICO_02890 and HBIDNICO_02332).
- hydron [periplasm] + tetracycline zwitterion [periplasm] → hydron [cytosol] + tetracycline zwitterion [extracellular space]. Tetracycline transport via TolC system, encoded by (HBIDNICO_00423 and HBIDNICO_02890 and HBIDNICO_02332) or (HBIDNICO_00423 and HBIDNICO_02890 and HBIDNICO_00422).
- methane [extracellular space] ⇌ methane [periplasm]. Methane Transport(extracellular via diffusion), no gene assigned.
- 3-sulfopropanediol(1-) [extracellular space] ⇌ 3-sulfopropanediol(1-) [periplasm]. 2,3-dihydroxypropane 1-sulfonate transport via diffusion, encoded by HBIDNICO_03769.
- 2-deoxy-D-glucopyranose [extracellular space] ⇌ 2-deoxy-D-glucopyranose [periplasm]. 2-Deoxy-D-glucose transport via diffusion (extracellular), encoded by HBIDNICO_01343 or HBIDNICO_00244 or HBIDNICO_02106 or HBIDNICO_00921.
- 6-sulfo-alpha-D-quinovose(1-) [extracellular space] ⇌ 6-sulfo-alpha-D-quinovose(1-) [periplasm]. sulphoquinovose transport via diffusion, encoded by HBIDNICO_03769.
- cob(I)alamin(1-) [extracellular space] + hydron [periplasm] → cob(I)alamin(1-) [periplasm] + hydron [cytosol]. Cob(1)alamin transport via ton system (extermal), encoded by HBIDNICO_01219 and HBIDNICO_02863 and HBIDNICO_02864 and HBIDNICO_03865.
- cobinamide [extracellular space] + hydron [periplasm] → cobinamide [periplasm] + hydron [cytosol]. Cobinamide transport via ton system (extermal), encoded by HBIDNICO_01219 and HBIDNICO_02863 and HBIDNICO_02864 and HBIDNICO_03865.
- (2R,4S)-2-methyltetrahydrofuran-2,3,3,4-tetrol [extracellular space] ⇌ (2R,4S)-2-methyltetrahydrofuran-2,3,3,4-tetrol [periplasm]. Ai2 transport, outer membrane, encoded by HBIDNICO_02106 or HBIDNICO_00921 or HBIDNICO_00244 or HBIDNICO_01343.
- caesium(1+) [extracellular space] ⇌ caesium(1+) [periplasm]. cesium transport via diffusion, encoded by HBIDNICO_00921 or HBIDNICO_02106 or HBIDNICO_00244 or HBIDNICO_01343.
- cobamamide [extracellular space] + hydron [periplasm] → cobamamide [periplasm] + hydron [cytosol]. Adenosylcobalimin transport via ton system (extermal), encoded by HBIDNICO_01219 and HBIDNICO_02863 and HBIDNICO_02864 and HBIDNICO_03865.
- methylphosphonate(1-) [extracellular space] ⇌ methylphosphonate(1-) [periplasm]. methylphosphonic acid transport via diffusion (extracellular to periplasm), encoded by HBIDNICO_00921 or HBIDNICO_00244 or HBIDNICO_02106 or HBIDNICO_01343.
- N-(4-aminobenzoyl)-L-glutamate [extracellular space] ⇌ N-(4-aminobenzoyl)-L-glutamate [periplasm]. p-aminobenzoyl glutamate transport via diffusion (extracellular to periplasm), encoded by HBIDNICO_00244 or HBIDNICO_01343 or HBIDNICO_02106 or HBIDNICO_00921.
- hydron [periplasm] + novobiocin [periplasm] → hydron [cytosol] + novobiocin [extracellular space]. Novobiocin transport via TolC system, encoded by (HBIDNICO_00423 and HBIDNICO_02890 and HBIDNICO_02332) or (HBIDNICO_00423 and HBIDNICO_02890 and HBIDNICO_00422).
- novobiocin [extracellular space] ⇌ novobiocin [periplasm]. Novobiocin transport via diffusion (extracellular to periplasm), spontaneous (no gene).
- hydron [periplasm] + rifampicin [periplasm] → hydron [cytosol] + rifampicin [extracellular space]. Rifampin transport via TolC system, encoded by (HBIDNICO_00423 and HBIDNICO_02890 and HBIDNICO_00422) or (HBIDNICO_00423 and HBIDNICO_02890 and HBIDNICO_02332).
- rifampicin [extracellular space] ⇌ rifampicin [periplasm]. Rifampin transport via diffusion (extracellular to periplasm), spontaneous (no gene).